A KEGG organism pathway
Organism: Planctomyces sp. SH-PL14 (Prokaryotes > Bacteria > Planctomycetota > Planctomyces)
The steps and any description are KEGG's general ones. This genome's genes are matched to them by orthology.

Reaction sequence 1:
1) D-Glucose 1-phosphate => dTDP-glucose. dTTP + D-Glucose 1-phosphate <=> Diphosphate + dTDP-glucose (R02328, EC 2.7.7.24). Catalysed by glucose-1-phosphate thymidylyltransferase: rmlA (VT03_29560).
2) dTDP-glucose => dTDP-4-oxo-6-deoxy-D-glucose. dTDP-glucose <=> dTDP-4-oxo-6-deoxy-D-glucose + H2O (R06513, EC 4.2.1.46). Catalysed by dTDP-glucose 4,6-dehydratase: strE_2 (VT03_29055).
3) dTDP-4-oxo-6-deoxy-D-glucose <=> dTDP-4-dehydro-beta-L-rhamnose (R06514, EC 5.1.3.13). Catalysed by dTDP-4-dehydrorhamnose 3,5-epimerase: rmlC (VT03_24450).
4) dTDP-4-dehydro-beta-L-rhamnose => dTDP-L-rhamnose. dTDP-L-rhamnose + NADP+ <=> dTDP-4-dehydro-beta-L-rhamnose + NADPH + H+ (R02777, EC 1.1.1.133). Catalysed by dTDP-4-dehydrorhamnose reductase: VT03_32575, rmlD (VT03_14355).

Further reactions:
  dTDP-3,4-dioxo-2,6-dideoxy-D-glucose => dTDP-3-amino-2,3,6-trideoxy-4-keto-D-glucose. dTDP-3,4-dioxo-2,6-dideoxy-D-glucose + L-Glutamate <=> dTDP-3-amino-2,3,6-trideoxy-4-keto-D-glucose + 2-Oxoglutarate (R06631, EC 2.6.1.-). Catalysed by dTDP-3-amino-2,3,6-trideoxy-4-keto-D-glucose/dTDP-3-amino-3,4,6-trideoxy-alpha-D-glucose/dTDP-2,6-dideoxy-D-kanosamine transaminase: fdtB (VT03_24275).
  dTDP-3-oxo-4,6-dideoxy-D-glucose => dTDP-3-amino-3,4,6-trideoxy-D-glucose. dTDP-3-oxo-4,6-dideoxy-D-glucose + L-Glutamate <=> dTDP-3-amino-3,4,6-trideoxy-D-glucose + 2-Oxoglutarate (R06426, EC 2.6.1.106). Catalysed by dTDP-3-amino-2,3,6-trideoxy-4-keto-D-glucose/dTDP-3-amino-3,4,6-trideoxy-alpha-D-glucose/dTDP-2,6-dideoxy-D-kanosamine transaminase: fdtB.
  dTDP-3-oxo-2,6-dideoxy-D-glucose <=> dTDP-2,6-dideoxy-D-kanosamine (R08928). Catalysed by dTDP-3-amino-2,3,6-trideoxy-4-keto-D-glucose/dTDP-3-amino-3,4,6-trideoxy-alpha-D-glucose/dTDP-2,6-dideoxy-D-kanosamine transaminase: fdtB.

This pathway is Polyketide sugar unit biosynthesis - Planctomyces sp. SH-PL14.
KEGG pathway pls00523
Class: Metabolism > Metabolism of terpenoids and polyketides

Modules complete in this genome:
  dTDP-L-Rha biosynthesis, Glc-1P => dTDP-L-Rha (M00793)
